Propanoate metabolism in Rhodopseudomonas palustris HaA2
Subsystem of EMBL GEMs Rhodopseudomonas palustris HaA2, a genome-scale metabolic model of Rhodopseudomonas palustris HaA2. It holds 3 reactions and 6 genes.
The model file names no subsystems; reactions are grouped by the subsystem or pathway that their identifiers have in BiGG, VMH, KEGG or MetaCyc, so a group may be only a fragment of its pathway.

- ATP + CoA + Propionate (n-C3:0) -> AMP + Propanoyl-CoA + Diphosphate in the cytosol. Acetyl-CoA synthase (propionate) (EC 6.2.1.17), encoded by WP_011441017.1 or WP_011443197.1.
- ATP + Bicarbonate + Propanoyl-CoA -> ADP + H+ + (S)-Methylmalonyl-CoA + Phosphate in the cytosol. Propionyl-CoA carboxylase (EC 6.4.1.3), encoded by (WP_011439129.1 and WP_011442140.1) or (WP_011441820.1 and WP_011442172.1) or (WP_011442140.1 and WP_011442172.1).
- CoA + NAD+ + (S)-Methylmalonate semialdehyde -> CO2 + NADH + Propanoyl-CoA in the cytosol. (S)-Methylmalonate semialdehyde:NAD+ oxidoreductase (CoA-propanoylating) (EC 1.2.1.27), no gene assigned.